A KEGG organism pathway
Organism: Clavibacter michiganensis subsp. insidiosus (Prokaryotes > Bacteria > Actinomycetota > Clavibacter)
Derived from the reference map by orthology, which does not show that the pathway is active here.

[Reactions]
3-Cyano-L-alanine => gamma-Glutamyl-beta-cyanoalanine. 3-Cyano-L-alanine + L-Glutamate <=> gamma-Glutamyl-beta-cyanoalanine + H2O (R03970, EC 2.3.2.2). Catalysed by gamma-glutamyltranspeptidase / glutathione hydrolase: VO01_08915.
3-Aminopropiononitrile => gamma-Glutamyl-beta-aminopropiononitrile. 3-Aminopropiononitrile + L-Glutamate <=> gamma-Glutamyl-beta-aminopropiononitrile + H2O (R03971, EC 2.3.2.2). Catalysed by gamma-glutamyltranspeptidase / glutathione hydrolase: VO01_08915.
Dhurrin => (S)-4-Hydroxymandelonitrile. Dhurrin + H2O <=> (S)-4-Hydroxymandelonitrile + beta-D-Glucose (R10035, EC 3.2.1.21). Catalysed by beta-glucosidase: VO01_16005, VO01_16030; beta-glucosidase: VO01_10455, VO01_11885.
Glycine <=> L-Serine. 5,10-Methylenetetrahydrofolate + Glycine + H2O <=> Tetrahydrofolate + L-Serine (R00945, EC 2.1.2.1). Catalysed by glycine hydroxymethyltransferase: VO01_12970.
Prunasin => Mandelonitrile. Prunasin + H2O <=> Mandelonitrile + D-Glucose (R02558, EC 3.2.1.21). Catalysed by beta-glucosidase: VO01_16005, VO01_16030; beta-glucosidase: VO01_10455, VO01_11885.
Amygdalin => Prunasin. Prunasin + D-Glucose <=> Amygdalin + H2O (R02985, EC 3.2.1.21). Catalysed by beta-glucosidase: VO01_16005, VO01_16030; beta-glucosidase: VO01_10455, VO01_11885.
Lotaustralin => (2R)-2-Hydroxy-2-methylbutanenitrile. Lotaustralin + H2O <=> (2R)-2-Hydroxy-2-methylbutanenitrile + beta-D-Glucose (R10039, EC 3.2.1.21). Catalysed by beta-glucosidase: VO01_16005, VO01_16030; beta-glucosidase: VO01_10455, VO01_11885.
Linamarin => Acetone cyanohydrin. Linamarin + H2O <=> Acetone cyanohydrin + beta-D-Glucose (R10040, EC 3.2.1.21). Catalysed by beta-glucosidase: VO01_16005, VO01_16030; beta-glucosidase: VO01_10455, VO01_11885.

This pathway is Cyanoamino acid metabolism - Clavibacter michiganensis subsp. insidiosus.
KEGG pathway cmh00460
Class: Metabolism > Metabolism of other amino acids
